Cardiolipin Biosynthesis CL(a-13:0/i-18:0/i-16:0/a-25:0)[rac] (SMP0574567)

Organism: Bos taurus
Category: Metabolite Pathway / Metabolic
Propagated by homology from SMP0460607

Description
Cardiolipin (CL) is an important component of the inner mitochondrial membrane where it constitutes about 20% of the total lipid composition. It is essential for the optimal function of numerous enzymes that are involved in mitochondrial energy metabolism (Wikipedia). Cardiolipin biosynthesis occurs mainly in the mitochondria, but there also exists an alternative synthesis route for CDP-diacylglycerol that takes place in the endoplasmic reticulum. This second route may supplement this pathway. All membrane-localized enzymes are coloured dark green in the image. First, dihydroxyacetone phosphate (or glycerone phosphate) from glycolysis is used by the cytosolic enzyme glycerol-3-phosphate dehydrogenase [NAD(+)] to synthesize sn-glycerol 3-phosphate. Second, the mitochondrial outer membrane enzyme glycerol-3-phosphate acyltransferase esterifies an acyl-group to the sn-1 position of sn-glycerol 3-phosphate to form 1-acyl-sn-glycerol 3-phosphate (lysophosphatidic acid or LPA). Third, the enzyme 1-acyl-sn-glycerol-3-phosphate acyltransferase converts LPA into phosphatidic acid (PA or 1,2-diacyl-sn-glycerol 3-phosphate) by esterifying an acyl-group to the sn-2 position of the glycerol backbone. PA is then transferred to the inner mitochondrial membrane to continue cardiolipin synthesis. Fourth, magnesium-dependent phosphatidate cytidylyltransferase catalyzes the conversion of PA into CDP-diacylglycerol. Fifth, CDP-diacylglycerol--glycerol-3-phosphate 3-phosphatidyltransferase synthesizes phosphatidylglycerophosphate (PGP). Sixth, phosphatidylglycerophosphatase and protein-tyrosine phosphatase dephosphorylates PGP to form phosphatidylglycerol (PG). Last, cardiolipin synthase catalyzes the synthesis of cardiolipin by transferring a phosphatidyl group from a second CDP-diacylglycerol to PG. It requires a divalent metal cation cofactor.

References
PMID 16305752, PMID 16276094, PMID 19393038